D-Amino acid metabolism - Massilia sp. NR 4-1
KEGG pathway mnr00470
Organism: Massilia sp. NR 4-1 (Prokaryotes > Bacteria > Betaproteobacteria > Massilia)
Genes are placed on KEGG's reference pathway by orthology. The organism may not use every step.
Class: Metabolism > Metabolism of other amino acids

[Hydroxyproline degradation, trans-4-hydroxy-L-proline => 2-oxoglutarate (module M00948, complete in this genome)]
1. Hydroxyproline <=> cis-4-Hydroxy-D-proline (R03296, EC 5.1.1.8). Catalysed by 4-hydroxyproline epimerase: ACZ75_08900.
2. cis-4-Hydroxy-D-proline => 1-Pyrroline-4-hydroxy-2-carboxylate. cis-4-Hydroxy-D-proline + Acceptor <=> 1-Pyrroline-4-hydroxy-2-carboxylate + Reduced acceptor (R11428, EC 1.5.99.-). Catalysed by D-hydroxyproline dehydrogenase subunit beta: ACZ75_08905; D-hydroxyproline dehydrogenase subunit alpha: ACZ75_08915; D-hydroxyproline dehydrogenase subunit gamma: ACZ75_08910.
3. 1-Pyrroline-4-hydroxy-2-carboxylate => 2,5-Dioxopentanoate. 1-Pyrroline-4-hydroxy-2-carboxylate + H2O <=> 2,5-Dioxopentanoate + Ammonia (R02280, EC 3.5.4.22). Catalysed by 1-pyrroline-4-hydroxy-2-carboxylate deaminase: ACZ75_08920.
4. 2,5-Dioxopentanoate => 2-Oxoglutarate. 2,5-Dioxopentanoate + NADP+ + H2O <=> 2-Oxoglutarate + NADPH + H+ (R00264, EC 1.2.1.26). Catalysed by 2,5-dioxopentanoate dehydrogenase: ACZ75_23290.

[Further reactions]
L-Alanine <=> D-Alanine (R00401, EC 5.1.1.1). Catalysed by alanine racemase: ACZ75_09345.
D-Alanine => D-Alanyl-D-alanine. ATP + 2 D-Alanine <=> ADP + Orthophosphate + D-Alanyl-D-alanine (R01150, EC 6.3.2.4). Catalysed by D-alanine-D-alanine ligase: ACZ75_14020.
D-Glutamate => UDP-N-acetylmuramoyl-L-alanyl-D-glutamate. ATP + UDP-N-acetylmuramoyl-L-alanine + D-Glutamate <=> ADP + Orthophosphate + UDP-N-acetylmuramoyl-L-alanyl-D-glutamate (R02783, EC 6.3.2.9). Catalysed by UDP-N-acetylmuramoylalanine--D-glutamate ligase: ACZ75_14040.
L-Glutamate <=> D-Glutamate (R00260, EC 5.1.1.3). Catalysed by glutamate racemase: ACZ75_12940.
D-Phenylalanine => Phenylpyruvate. D-Phenylalanine + H2O + Quinone <=> Phenylpyruvate + Ammonia + Hydroquinone (R01374, EC 1.4.5.1). Catalysed by D-amino-acid dehydrogenase: ACZ75_02465, ACZ75_19605, ACZ75_08505.
LL-2,6-Diaminoheptanedioate <=> meso-2,6-Diaminoheptanedioate (R02735, EC 5.1.1.7). Catalysed by diaminopimelate epimerase: ACZ75_17425.
meso-2,6-Diaminoheptanedioate => L-Lysine. meso-2,6-Diaminoheptanedioate <=> L-Lysine + CO2 (R00451, EC 4.1.1.20). Catalysed by diaminopimelate decarboxylase: ACZ75_16470, ACZ75_18120.

[Modules complete in this genome]
Hydroxyproline degradation, trans-4-hydroxy-L-proline => 2-oxoglutarate (M00948)
